Starch and sucrose metabolism in Gardnerella vaginalis
Subsystem of 2702.454 (emmamglass/bacterialvaginosis_interactions), a genome-scale metabolic model of Gardnerella vaginalis. It holds 9 reactions and 15 genes.
The model file names no subsystems; reactions are grouped by the subsystem or pathway that their identifiers have in BiGG, VMH, KEGG or MetaCyc, so a group may be only a fragment of its pathway.
Gene identifiers with a prefix, such as gvg:HMPREF0421_21288, appear to be sequence matches in KEGG and can belong to other species.

1. 1,4-alpha-D-Glucan:orthophosphate alpha-D-glucosyltransferase, EC 2.4.1.1
   Glucose-1-phosphate + Amylose <=> Starch + Phosphate  (cytosol)
   Genes: gvg:HMPREF0421_21288 or gvh:HMPREF9231_0024 or ppac:PAP_09225 or gvg:HMPREF0421_20237 or gvh:HMPREF9231_1311 or gvg:HMPREF0421_21227

2. maltose glucohydrolase, EC 3.2.1.20
   Maltose + H2O <=> 2 ALPHA-D-GLUCOSE  (cytosol)
   Genes: bfr:BF1397 or ane:AN27039_2097 or aft:BBF96_01660

3. R06088, EC 3.2.1.20, 3.2.1.26, 3.2.1.48
   H2O + Sucrose <=> FRUCTOSE + ALPHA-D-GLUCOSE  (cytosol)
   Genes: bfr:BF1397 or ane:AN27039_2097 or aft:BBF96_01660

4. Isomaltose 6-alpha-D-glucanohydrolase, EC 3.2.1.10
   Brachiose + H2O <=> beta-D-Glucose + ALPHA-D-GLUCOSE  (cytosol)
   Genes: gvg:HMPREF0421_20204

5. Cellobiose Glucohydrolase, EC 3.2.1.21
   CELB + H2O <=> 2 beta-D-Glucose  (cytosol)
   Genes: noa:BKM31_32915

6. Hexokinase, EC 2.7.1.1, 2.7.1.4
   ATP + FRUCTOSE <=> ADP + H+ + 6-O-phosphonato-beta-D-fructofuranose  (cytosol)
   Genes: gvh:HMPREF9231_0350

7. beta-D-Glucose 1-phosphate 1,6-phosphomutase, EC 5.4.2.6
   beta-D-Glucose 1-phosphate <=> beta-D-Glucose 6-phosphate  (cytosol)
   Genes: mbu:Mbur_1556 or aarg:Aargi30884_05980

8. Maltose alpha-D-glucosylmutase, EC 5.4.99.16
   Maltose <=> TRHL  (cytosol)
   Genes: gvh:HMPREF9231_1307

9. D-Glucoside glucohydrolase, EC 3.2.1.21
   D-Glucoside + H2O <=> ROH + D-Glucose  (cytosol)
   Genes: noa:BKM31_32915

Genes: gvg:HMPREF0421_21288, gvh:HMPREF9231_0024, ppac:PAP_09225, gvg:HMPREF0421_20237, gvh:HMPREF9231_1311, gvg:HMPREF0421_21227, bfr:BF1397, ane:AN27039_2097, aft:BBF96_01660, gvh:HMPREF9231_0350, gvg:HMPREF0421_20204, mbu:Mbur_1556, aarg:Aargi30884_05980, gvh:HMPREF9231_1307, noa:BKM31_32915